1284686.3 (emmamglass/ProbioticsAndWomensHealth): Sulfur metabolism
Organism: Anaerococcus lactolyticus S7-1-13
3 reactions and 3 genes.
The model file names no subsystems; reactions are grouped by the subsystem or pathway that their identifiers have in BiGG, VMH, KEGG or MetaCyc, so a group may be only a fragment of its pathway.
Gene identifiers with a prefix, such as pam:PANA_1376, appear to be sequence matches in KEGG and can belong to other species.

- Alkanesulfonate + FMNH2 + O2 ⇌ FMN + RCHO + H2O + Sulfite in the cytosol. alkanesulfonate, reduced-FMN:oxygen oxidoreductase (EC 1.14.14.5), encoded by pam:PANA_1376.
- 3-phosphoadenylylsulfate + H2O → Phosphate + APS in the cytosol. 3'-Phospho-5'-Adenylyl Sulfate 3'-Phosphohydrolase (EC 3.1.3.7), encoded by roc:HF520_08895 or apr:Apre_0611.
- H2O + Homocysteine → NH3 + H+ + 2-Oxobutyrate + H2S in the cytosol. L-Homocysteine Hydrogen-Sulfide-Lyase (Deaminating; 2-Oxobutanoate-Forming) (EC 4.4.1.2), no gene assigned.

Genes: pam:PANA_1376, roc:HF520_08895, apr:Apre_0611